Pathway: Cyanoamino acid metabolism - Alteromonas stellipolaris LMG 21856
KEGG pathway asp00460
Organism: Alteromonas stellipolaris LMG 21856 (Prokaryotes > Bacteria > other Gammaproteobacteria > Alteromonas)
Derived from the reference map by orthology, which does not show that the pathway is active here.
Class: Metabolism > Metabolism of other amino acids

## Reactions
L-Asparagine => L-Aspartate. L-Asparagine + H2O <=> L-Aspartate + Ammonia (R00485, EC 3.5.1.1). Catalysed by L-asparaginase: AOR13_1775.
3-Cyano-L-alanine => gamma-Glutamyl-beta-cyanoalanine. 3-Cyano-L-alanine + L-Glutamate <=> gamma-Glutamyl-beta-cyanoalanine + H2O (R03970, EC 2.3.2.2). Catalysed by gamma-glutamyltranspeptidase / glutathione hydrolase: AOR13_1676, AOR13_3019, AOR13_3129.
3-Aminopropiononitrile => gamma-Glutamyl-beta-aminopropiononitrile. 3-Aminopropiononitrile + L-Glutamate <=> gamma-Glutamyl-beta-aminopropiononitrile + H2O (R03971, EC 2.3.2.2). Catalysed by gamma-glutamyltranspeptidase / glutathione hydrolase: AOR13_1676, AOR13_3019, AOR13_3129.
Dhurrin => (S)-4-Hydroxymandelonitrile. Dhurrin + H2O <=> (S)-4-Hydroxymandelonitrile + beta-D-Glucose (R10035, EC 3.2.1.21). Catalysed by beta-glucosidase: AOR13_2665, AOR13_3813; beta-glucosidase: AOR13_3821.
Glycine <=> L-Serine. 5,10-Methylenetetrahydrofolate + Glycine + H2O <=> Tetrahydrofolate + L-Serine (R00945, EC 2.1.2.1). Catalysed by glycine hydroxymethyltransferase: AOR13_3417, AOR13_871.
Prunasin => Mandelonitrile. Prunasin + H2O <=> Mandelonitrile + D-Glucose (R02558, EC 3.2.1.21). Catalysed by beta-glucosidase: AOR13_2665, AOR13_3813; beta-glucosidase: AOR13_3821.
Amygdalin => Prunasin. Prunasin + D-Glucose <=> Amygdalin + H2O (R02985, EC 3.2.1.21). Catalysed by beta-glucosidase: AOR13_2665, AOR13_3813; beta-glucosidase: AOR13_3821.
Lotaustralin => (2R)-2-Hydroxy-2-methylbutanenitrile. Lotaustralin + H2O <=> (2R)-2-Hydroxy-2-methylbutanenitrile + beta-D-Glucose (R10039, EC 3.2.1.21). Catalysed by beta-glucosidase: AOR13_2665, AOR13_3813; beta-glucosidase: AOR13_3821.
Linamarin => Acetone cyanohydrin. Linamarin + H2O <=> Acetone cyanohydrin + beta-D-Glucose (R10040, EC 3.2.1.21). Catalysed by beta-glucosidase: AOR13_2665, AOR13_3813; beta-glucosidase: AOR13_3821.

## Compounds on the reference map, across all species
Ammonia; Glycine; L-Aspartate; L-Serine; L-Phenylalanine; L-Tyrosine; L-Cysteine; L-Asparagine; L-Valine; Glutamate; L-Isoleucine; Formamide; Mandelonitrile; Prunasin; Hydrogen cyanide; Alanine; Linamarin; 3-Cyano-L-alanine; Acetone cyanohydrin; N-Hydroxy-L-tyrosine; (E)-2-Methylpropanal oxime; (S)-4-Hydroxymandelonitrile; (E)-4-Hydroxyphenylacetaldoxime; Dhurrin; 3-Aminopropiononitrile; gamma-Glutamyl-beta-cyanoalanine; alpha-Aminopropiononitrile; gamma-Amino-gamma-cyanobutanoate; gamma-Glutamyl-beta-aminopropiononitrile; Amygdalin; Lotaustralin; N,N-Dihydroxy-L-tyrosine; Phenylacetonitrile; (Z)-Phenylacetaldehyde oxime; (2R)-2-Hydroxy-2-methylbutanenitrile; (E)-2-Methylbutanal oxime; N-Hydroxy-L-phenylalanine; (E)-Phenylacetaldoxime; N,N-Dihydroxy-L-phenylalanine; N-Hydroxy-L-isoleucine; N,N-Dihydroxy-L-isoleucine; (Z)-2-Methylbutanal oxime; N-Hydroxy-L-valine; N,N-Dihydroxy-L-valine; (Z)-2-Methylpropanal oxime

## Related pathways
Alanine, aspartate and glutamate metabolism; Glycine, serine and threonine metabolism; Cysteine and methionine metabolism; Valine, leucine and isoleucine biosynthesis; Tyrosine metabolism; Phenylalanine metabolism; beta-Alanine metabolism; Selenocompound metabolism; D-Amino acid metabolism; Glutathione metabolism; Nitrogen metabolism
